The Consensus Genome-Scale Metabolic Model of Yeast (SchubertP/DeleteriousGenes): Sphingoglycolipid metabolism (part 2 of 2)
Organism: Saccharomyces cerevisiae S288C
170 reactions and 6 genes.

- ceramide-2 (C26) [Golgi] + 1-phosphatidyl-1D-myo-inositol (1-16:0, 2-16:1) [Golgi membrane] → inositol-P-ceramide B (C26) [Golgi] + diglyceride (1-16:0, 2-16:1) [Golgi membrane]. IPC synthase (PI (1-16:0, 2-16:1) ceramide-2 (C26)) (EC 2.-.-.-), encoded by KEI1 and AUR1. PMID 18296751, 9092515.
- GDP-alpha-D-mannose + inositol-P-ceramide B (C26) → GDP + H+ + mannosylinositol phosphorylceramide B (C26) in the Golgi. MIPC synthase (EC 2.-.-.-, 2.4.-.-), encoded by (CSG2 and CSH1) or (CSG2 and SUR1). PMID 12954640, 18296751.
- mannosylinositol phosphorylceramide B (C26) [Golgi] + 1-phosphatidyl-1D-myo-inositol (1-16:0, 2-16:1) [Golgi membrane] → inositol phosphomannosylinositol phosphoceramide B (C26) [Golgi] + diglyceride (1-16:0, 2-16:1) [Golgi membrane]. inositolphosphotransferase (PI (1-16:0, 2-16:1) MIPC-B (C26)) (EC 2.-.-.-), encoded by IPT1. PMID 18296751, 9368028.
- mannosylinositol phosphorylceramide B (C26) [Golgi] + 1-phosphatidyl-1D-myo-inositol (1-16:1, 2-16:1) [Golgi membrane] → inositol phosphomannosylinositol phosphoceramide B (C26) [Golgi] + diglyceride (1-16:1, 2-16:1) [Golgi membrane]. inositolphosphotransferase (PI (1-16:1, 2-16:1) MIPC-B (C26)) (EC 2.-.-.-), encoded by IPT1. PMID 18296751, 9368028.
- mannosylinositol phosphorylceramide B (C26) [Golgi] + 1-phosphatidyl-1D-myo-inositol (1-18:0, 2-16:1) [Golgi membrane] → inositol phosphomannosylinositol phosphoceramide B (C26) [Golgi] + diglyceride (1-18:0, 2-16:1) [Golgi membrane]. inositolphosphotransferase (PI (1-18:0, 2-16:1) MIPC-B (C26)) (EC 2.-.-.-), encoded by IPT1. PMID 18296751, 9368028.
- mannosylinositol phosphorylceramide B (C26) [Golgi] + 1-phosphatidyl-1D-myo-inositol (1-18:1, 2-16:1) [Golgi membrane] → inositol phosphomannosylinositol phosphoceramide B (C26) [Golgi] + diglyceride (1-18:1, 2-16:1) [Golgi membrane]. inositolphosphotransferase (PI (1-18:1, 2-16:1) MIPC-B (C26)) (EC 2.-.-.-), encoded by IPT1. PMID 18296751, 9368028.
- mannosylinositol phosphorylceramide B (C26) [Golgi] + 1-phosphatidyl-1D-myo-inositol (1-16:0, 2-18:1) [Golgi membrane] → inositol phosphomannosylinositol phosphoceramide B (C26) [Golgi] + diglyceride (1-16:0, 2-18:1) [Golgi membrane]. inositolphosphotransferase (PI (1-16:0, 2-18:1) MIPC-B (C26)) (EC 2.-.-.-), encoded by IPT1. PMID 18296751, 9368028.
- mannosylinositol phosphorylceramide B (C26) [Golgi] + 1-phosphatidyl-1D-myo-inositol (1-16:1, 2-18:1) [Golgi membrane] → inositol phosphomannosylinositol phosphoceramide B (C26) [Golgi] + diglyceride (1-16:1, 2-18:1) [Golgi membrane]. inositolphosphotransferase (PI (1-16:1, 2-18:1) MIPC-B (C26)) (EC 2.-.-.-), encoded by IPT1. PMID 18296751, 9368028.
- mannosylinositol phosphorylceramide B (C26) [Golgi] + 1-phosphatidyl-1D-myo-inositol (1-18:0, 2-18:1) [Golgi membrane] → inositol phosphomannosylinositol phosphoceramide B (C26) [Golgi] + diglyceride (1-18:0, 2-18:1) [Golgi membrane]. inositolphosphotransferase (PI (1-18:0, 2-18:1) MIPC-B (C26)) (EC 2.-.-.-), encoded by IPT1. PMID 18296751, 9368028.
- mannosylinositol phosphorylceramide B (C26) [Golgi] + 1-phosphatidyl-1D-myo-inositol (1-18:1, 2-18:1) [Golgi membrane] → inositol phosphomannosylinositol phosphoceramide B (C26) [Golgi] + diglyceride (1-18:1, 2-18:1) [Golgi membrane]. inositolphosphotransferase (PI (1-18:1, 2-18:1) MIPC-B (C26)) (EC 2.-.-.-), encoded by IPT1. PMID 18296751, 9368028.
- ceramide-2 (C26) [Golgi] + 1-phosphatidyl-1D-myo-inositol (1-16:1, 2-16:1) [Golgi membrane] → inositol-P-ceramide B (C26) [Golgi] + diglyceride (1-16:1, 2-16:1) [Golgi membrane]. IPC synthase (PI (1-16:1, 2-16:1) ceramide-2 (C26)) (EC 2.-.-.-), encoded by KEI1 and AUR1. PMID 18296751, 9092515.
- ceramide-2 (C26) [Golgi] + 1-phosphatidyl-1D-myo-inositol (1-18:0, 2-16:1) [Golgi membrane] → inositol-P-ceramide B (C26) [Golgi] + diglyceride (1-18:0, 2-16:1) [Golgi membrane]. IPC synthase (PI (1-18:0, 2-16:1) ceramide-2 (C26)) (EC 2.-.-.-), encoded by KEI1 and AUR1. PMID 18296751, 9092515.
- ceramide-2 (C26) [Golgi] + 1-phosphatidyl-1D-myo-inositol (1-18:1, 2-16:1) [Golgi membrane] → inositol-P-ceramide B (C26) [Golgi] + diglyceride (1-18:1, 2-16:1) [Golgi membrane]. IPC synthase (PI (1-18:1, 2-16:1) ceramide-2 (C26)) (EC 2.-.-.-), encoded by KEI1 and AUR1. PMID 18296751, 9092515.
- ceramide-2 (C26) [Golgi] + 1-phosphatidyl-1D-myo-inositol (1-16:0, 2-18:1) [Golgi membrane] → inositol-P-ceramide B (C26) [Golgi] + diglyceride (1-16:0, 2-18:1) [Golgi membrane]. IPC synthase (PI (1-16:0, 2-18:1) ceramide-2 (C26)) (EC 2.-.-.-), encoded by KEI1 and AUR1. PMID 18296751, 9092515.
- ceramide-2 (C26) [Golgi] + 1-phosphatidyl-1D-myo-inositol (1-16:1, 2-18:1) [Golgi membrane] → inositol-P-ceramide B (C26) [Golgi] + diglyceride (1-16:1, 2-18:1) [Golgi membrane]. IPC synthase (PI (1-16:1, 2-18:1) ceramide-2 (C26)) (EC 2.-.-.-), encoded by KEI1 and AUR1. PMID 18296751, 9092515.
- ceramide-2 (C26) [Golgi] + 1-phosphatidyl-1D-myo-inositol (1-18:0, 2-18:1) [Golgi membrane] → inositol-P-ceramide B (C26) [Golgi] + diglyceride (1-18:0, 2-18:1) [Golgi membrane]. IPC synthase (PI (1-18:0, 2-18:1) ceramide-2 (C26)) (EC 2.-.-.-), encoded by KEI1 and AUR1. PMID 18296751, 9092515.
- ceramide-2 (C26) [Golgi] + 1-phosphatidyl-1D-myo-inositol (1-18:1, 2-18:1) [Golgi membrane] → inositol-P-ceramide B (C26) [Golgi] + diglyceride (1-18:1, 2-18:1) [Golgi membrane]. IPC synthase (PI (1-18:1, 2-18:1) ceramide-2 (C26)) (EC 2.-.-.-), encoded by KEI1 and AUR1. PMID 18296751, 9092515.
- ceramide-3 (C24) [Golgi] + 1-phosphatidyl-1D-myo-inositol (1-16:0, 2-16:1) [Golgi membrane] → inositol-P-ceramide C (C24) [Golgi] + diglyceride (1-16:0, 2-16:1) [Golgi membrane]. IPC synthase (PI (1-16:0, 2-16:1) ceramide-3 (C24)) (EC 2.-.-.-), encoded by KEI1 and AUR1. PMID 18296751, 9092515.
- GDP-alpha-D-mannose + inositol-P-ceramide C (C24) → GDP + H+ + mannosylinositol phosphorylceramide C (C24) in the Golgi. MIPC synthase (EC 2.-.-.-, 2.4.-.-), encoded by (CSG2 and CSH1) or (CSG2 and SUR1). PMID 12954640, 18296751.
- mannosylinositol phosphorylceramide C (C24) [Golgi] + 1-phosphatidyl-1D-myo-inositol (1-16:0, 2-16:1) [Golgi membrane] → inositol phosphomannosylinositol phosphoceramide C (C24) [Golgi] + diglyceride (1-16:0, 2-16:1) [Golgi membrane]. inositolphosphotransferase (PI (1-16:0, 2-16:1) MIPC-C (C24)) (EC 2.-.-.-), encoded by IPT1. PMID 18296751, 9368028.
- mannosylinositol phosphorylceramide C (C24) [Golgi] + 1-phosphatidyl-1D-myo-inositol (1-16:1, 2-16:1) [Golgi membrane] → inositol phosphomannosylinositol phosphoceramide C (C24) [Golgi] + diglyceride (1-16:1, 2-16:1) [Golgi membrane]. inositolphosphotransferase (PI (1-16:1, 2-16:1) MIPC-C (C24)) (EC 2.-.-.-), encoded by IPT1. PMID 18296751, 9368028.
- mannosylinositol phosphorylceramide C (C24) [Golgi] + 1-phosphatidyl-1D-myo-inositol (1-18:0, 2-16:1) [Golgi membrane] → inositol phosphomannosylinositol phosphoceramide C (C24) [Golgi] + diglyceride (1-18:0, 2-16:1) [Golgi membrane]. inositolphosphotransferase (PI (1-18:0, 2-16:1) MIPC-C (C24)) (EC 2.-.-.-), encoded by IPT1. PMID 18296751, 9368028.
- mannosylinositol phosphorylceramide C (C24) [Golgi] + 1-phosphatidyl-1D-myo-inositol (1-18:1, 2-16:1) [Golgi membrane] → inositol phosphomannosylinositol phosphoceramide C (C24) [Golgi] + diglyceride (1-18:1, 2-16:1) [Golgi membrane]. inositolphosphotransferase (PI (1-18:1, 2-16:1) MIPC-C (C24)) (EC 2.-.-.-), encoded by IPT1. PMID 18296751, 9368028.
- mannosylinositol phosphorylceramide C (C24) [Golgi] + 1-phosphatidyl-1D-myo-inositol (1-16:0, 2-18:1) [Golgi membrane] → inositol phosphomannosylinositol phosphoceramide C (C24) [Golgi] + diglyceride (1-16:0, 2-18:1) [Golgi membrane]. inositolphosphotransferase (PI (1-16:0, 2-18:1) MIPC-C (C24)) (EC 2.-.-.-), encoded by IPT1. PMID 18296751, 9368028.
- mannosylinositol phosphorylceramide C (C24) [Golgi] + 1-phosphatidyl-1D-myo-inositol (1-16:1, 2-18:1) [Golgi membrane] → inositol phosphomannosylinositol phosphoceramide C (C24) [Golgi] + diglyceride (1-16:1, 2-18:1) [Golgi membrane]. inositolphosphotransferase (PI (1-16:1, 2-18:1) MIPC-C (C24)) (EC 2.-.-.-), encoded by IPT1. PMID 18296751, 9368028.
- mannosylinositol phosphorylceramide C (C24) [Golgi] + 1-phosphatidyl-1D-myo-inositol (1-18:0, 2-18:1) [Golgi membrane] → inositol phosphomannosylinositol phosphoceramide C (C24) [Golgi] + diglyceride (1-18:0, 2-18:1) [Golgi membrane]. inositolphosphotransferase (PI (1-18:0, 2-18:1) MIPC-C (C24)) (EC 2.-.-.-), encoded by IPT1. PMID 18296751, 9368028.
- mannosylinositol phosphorylceramide C (C24) [Golgi] + 1-phosphatidyl-1D-myo-inositol (1-18:1, 2-18:1) [Golgi membrane] → inositol phosphomannosylinositol phosphoceramide C (C24) [Golgi] + diglyceride (1-18:1, 2-18:1) [Golgi membrane]. inositolphosphotransferase (PI (1-18:1, 2-18:1) MIPC-C (C24)) (EC 2.-.-.-), encoded by IPT1. PMID 18296751, 9368028.
- ceramide-3 (C24) [Golgi] + 1-phosphatidyl-1D-myo-inositol (1-16:1, 2-16:1) [Golgi membrane] → inositol-P-ceramide C (C24) [Golgi] + diglyceride (1-16:1, 2-16:1) [Golgi membrane]. IPC synthase (PI (1-16:1, 2-16:1) ceramide-3 (C24)) (EC 2.-.-.-), encoded by KEI1 and AUR1. PMID 18296751, 9092515.
- ceramide-3 (C24) [Golgi] + 1-phosphatidyl-1D-myo-inositol (1-18:0, 2-16:1) [Golgi membrane] → inositol-P-ceramide C (C24) [Golgi] + diglyceride (1-18:0, 2-16:1) [Golgi membrane]. IPC synthase (PI (1-18:0, 2-16:1) ceramide-3 (C24)) (EC 2.-.-.-), encoded by KEI1 and AUR1. PMID 18296751, 9092515.
- ceramide-3 (C24) [Golgi] + 1-phosphatidyl-1D-myo-inositol (1-18:1, 2-16:1) [Golgi membrane] → inositol-P-ceramide C (C24) [Golgi] + diglyceride (1-18:1, 2-16:1) [Golgi membrane]. IPC synthase (PI (1-18:1, 2-16:1) ceramide-3 (C24)) (EC 2.-.-.-), encoded by KEI1 and AUR1. PMID 18296751, 9092515.
- ceramide-3 (C24) [Golgi] + 1-phosphatidyl-1D-myo-inositol (1-16:0, 2-18:1) [Golgi membrane] → inositol-P-ceramide C (C24) [Golgi] + diglyceride (1-16:0, 2-18:1) [Golgi membrane]. IPC synthase (PI (1-16:0, 2-18:1) ceramide-3 (C24)) (EC 2.-.-.-), encoded by KEI1 and AUR1. PMID 18296751, 9092515.
- ceramide-3 (C24) [Golgi] + 1-phosphatidyl-1D-myo-inositol (1-16:1, 2-18:1) [Golgi membrane] → inositol-P-ceramide C (C24) [Golgi] + diglyceride (1-16:1, 2-18:1) [Golgi membrane]. IPC synthase (PI (1-16:1, 2-18:1) ceramide-3 (C24)) (EC 2.-.-.-), encoded by KEI1 and AUR1. PMID 18296751, 9092515.
- ceramide-3 (C24) [Golgi] + 1-phosphatidyl-1D-myo-inositol (1-18:0, 2-18:1) [Golgi membrane] → inositol-P-ceramide C (C24) [Golgi] + diglyceride (1-18:0, 2-18:1) [Golgi membrane]. IPC synthase (PI (1-18:0, 2-18:1) ceramide-3 (C24)) (EC 2.-.-.-), encoded by KEI1 and AUR1. PMID 18296751, 9092515.
- ceramide-3 (C24) [Golgi] + 1-phosphatidyl-1D-myo-inositol (1-18:1, 2-18:1) [Golgi membrane] → inositol-P-ceramide C (C24) [Golgi] + diglyceride (1-18:1, 2-18:1) [Golgi membrane]. IPC synthase (PI (1-18:1, 2-18:1) ceramide-3 (C24)) (EC 2.-.-.-), encoded by KEI1 and AUR1. PMID 18296751, 9092515.
- ceramide-3 (C26) [Golgi] + 1-phosphatidyl-1D-myo-inositol (1-16:0, 2-16:1) [Golgi membrane] → inositol-P-ceramide C (C26) [Golgi] + diglyceride (1-16:0, 2-16:1) [Golgi membrane]. IPC synthase (PI (1-16:0, 2-16:1) ceramide-3 (C26)) (EC 2.-.-.-), encoded by KEI1 and AUR1. PMID 18296751, 9092515.
- GDP-alpha-D-mannose + inositol-P-ceramide C (C26) → GDP + H+ + mannosylinositol phosphorylceramide C (C26) in the Golgi. MIPC synthase (EC 2.-.-.-, 2.4.-.-), encoded by (CSG2 and CSH1) or (CSG2 and SUR1). PMID 12954640, 18296751.
- mannosylinositol phosphorylceramide C (C26) [Golgi] + 1-phosphatidyl-1D-myo-inositol (1-16:0, 2-16:1) [Golgi membrane] → inositol phosphomannosylinositol phosphoceramide C (C26) [Golgi] + diglyceride (1-16:0, 2-16:1) [Golgi membrane]. inositolphosphotransferase (PI (1-16:0, 2-16:1) MIPC-C (C26)) (EC 2.-.-.-), encoded by IPT1. PMID 18296751, 9368028.
- mannosylinositol phosphorylceramide C (C26) [Golgi] + 1-phosphatidyl-1D-myo-inositol (1-16:1, 2-16:1) [Golgi membrane] → inositol phosphomannosylinositol phosphoceramide C (C26) [Golgi] + diglyceride (1-16:1, 2-16:1) [Golgi membrane]. inositolphosphotransferase (PI (1-16:1, 2-16:1) MIPC-C (C26)) (EC 2.-.-.-), encoded by IPT1. PMID 18296751, 9368028.
- mannosylinositol phosphorylceramide C (C26) [Golgi] + 1-phosphatidyl-1D-myo-inositol (1-18:0, 2-16:1) [Golgi membrane] → inositol phosphomannosylinositol phosphoceramide C (C26) [Golgi] + diglyceride (1-18:0, 2-16:1) [Golgi membrane]. inositolphosphotransferase (PI (1-18:0, 2-16:1) MIPC-C (C26)) (EC 2.-.-.-), encoded by IPT1. PMID 18296751, 9368028.
- mannosylinositol phosphorylceramide C (C26) [Golgi] + 1-phosphatidyl-1D-myo-inositol (1-18:1, 2-16:1) [Golgi membrane] → inositol phosphomannosylinositol phosphoceramide C (C26) [Golgi] + diglyceride (1-18:1, 2-16:1) [Golgi membrane]. inositolphosphotransferase (PI (1-18:1, 2-16:1) MIPC-C (C26)) (EC 2.-.-.-), encoded by IPT1. PMID 18296751, 9368028.
- mannosylinositol phosphorylceramide C (C26) [Golgi] + 1-phosphatidyl-1D-myo-inositol (1-16:0, 2-18:1) [Golgi membrane] → inositol phosphomannosylinositol phosphoceramide C (C26) [Golgi] + diglyceride (1-16:0, 2-18:1) [Golgi membrane]. inositolphosphotransferase (PI (1-16:0, 2-18:1) MIPC-C (C26)) (EC 2.-.-.-), encoded by IPT1. PMID 18296751, 9368028.
- mannosylinositol phosphorylceramide C (C26) [Golgi] + 1-phosphatidyl-1D-myo-inositol (1-16:1, 2-18:1) [Golgi membrane] → inositol phosphomannosylinositol phosphoceramide C (C26) [Golgi] + diglyceride (1-16:1, 2-18:1) [Golgi membrane]. inositolphosphotransferase (PI (1-16:1, 2-18:1) MIPC-C (C26)) (EC 2.-.-.-), encoded by IPT1. PMID 18296751, 9368028.
- mannosylinositol phosphorylceramide C (C26) [Golgi] + 1-phosphatidyl-1D-myo-inositol (1-18:0, 2-18:1) [Golgi membrane] → inositol phosphomannosylinositol phosphoceramide C (C26) [Golgi] + diglyceride (1-18:0, 2-18:1) [Golgi membrane]. inositolphosphotransferase (PI (1-18:0, 2-18:1) MIPC-C (C26)) (EC 2.-.-.-), encoded by IPT1. PMID 18296751, 9368028.
- mannosylinositol phosphorylceramide C (C26) [Golgi] + 1-phosphatidyl-1D-myo-inositol (1-18:1, 2-18:1) [Golgi membrane] → inositol phosphomannosylinositol phosphoceramide C (C26) [Golgi] + diglyceride (1-18:1, 2-18:1) [Golgi membrane]. inositolphosphotransferase (PI (1-18:1, 2-18:1) MIPC-C (C26)) (EC 2.-.-.-), encoded by IPT1. PMID 18296751, 9368028.
- ceramide-3 (C26) [Golgi] + 1-phosphatidyl-1D-myo-inositol (1-16:1, 2-16:1) [Golgi membrane] → inositol-P-ceramide C (C26) [Golgi] + diglyceride (1-16:1, 2-16:1) [Golgi membrane]. IPC synthase (PI (1-16:1, 2-16:1) ceramide-3 (C26)) (EC 2.-.-.-), encoded by KEI1 and AUR1. PMID 18296751, 9092515.
- ceramide-3 (C26) [Golgi] + 1-phosphatidyl-1D-myo-inositol (1-18:0, 2-16:1) [Golgi membrane] → inositol-P-ceramide C (C26) [Golgi] + diglyceride (1-18:0, 2-16:1) [Golgi membrane]. IPC synthase (PI (1-18:0, 2-16:1) ceramide-3 (C26)) (EC 2.-.-.-), encoded by KEI1 and AUR1. PMID 18296751, 9092515.
- ceramide-3 (C26) [Golgi] + 1-phosphatidyl-1D-myo-inositol (1-18:1, 2-16:1) [Golgi membrane] → inositol-P-ceramide C (C26) [Golgi] + diglyceride (1-18:1, 2-16:1) [Golgi membrane]. IPC synthase (PI (1-18:1, 2-16:1) ceramide-3 (C26)) (EC 2.-.-.-), encoded by KEI1 and AUR1. PMID 18296751, 9092515.
- ceramide-3 (C26) [Golgi] + 1-phosphatidyl-1D-myo-inositol (1-16:0, 2-18:1) [Golgi membrane] → inositol-P-ceramide C (C26) [Golgi] + diglyceride (1-16:0, 2-18:1) [Golgi membrane]. IPC synthase (PI (1-16:0, 2-18:1) ceramide-3 (C26)) (EC 2.-.-.-), encoded by KEI1 and AUR1. PMID 18296751, 9092515.
- ceramide-3 (C26) [Golgi] + 1-phosphatidyl-1D-myo-inositol (1-16:1, 2-18:1) [Golgi membrane] → inositol-P-ceramide C (C26) [Golgi] + diglyceride (1-16:1, 2-18:1) [Golgi membrane]. IPC synthase (PI (1-16:1, 2-18:1) ceramide-3 (C26)) (EC 2.-.-.-), encoded by KEI1 and AUR1. PMID 18296751, 9092515.
- ceramide-3 (C26) [Golgi] + 1-phosphatidyl-1D-myo-inositol (1-18:0, 2-18:1) [Golgi membrane] → inositol-P-ceramide C (C26) [Golgi] + diglyceride (1-18:0, 2-18:1) [Golgi membrane]. IPC synthase (PI (1-18:0, 2-18:1) ceramide-3 (C26)) (EC 2.-.-.-), encoded by KEI1 and AUR1. PMID 18296751, 9092515.
- ceramide-3 (C26) [Golgi] + 1-phosphatidyl-1D-myo-inositol (1-18:1, 2-18:1) [Golgi membrane] → inositol-P-ceramide C (C26) [Golgi] + diglyceride (1-18:1, 2-18:1) [Golgi membrane]. IPC synthase (PI (1-18:1, 2-18:1) ceramide-3 (C26)) (EC 2.-.-.-), encoded by KEI1 and AUR1. PMID 18296751, 9092515.
- ceramide-4 (C24) [Golgi] + 1-phosphatidyl-1D-myo-inositol (1-16:0, 2-16:1) [Golgi membrane] → inositol-P-ceramide D (C24) [Golgi] + diglyceride (1-16:0, 2-16:1) [Golgi membrane]. IPC synthase (PI (1-16:0, 2-16:1) ceramide-4 (C24)) (EC 2.-.-.-), encoded by KEI1 and AUR1. PMID 18296751, 9092515.
- GDP-alpha-D-mannose + inositol-P-ceramide D (C24) → GDP + H+ + mannosylinositol phosphorylceramide D (C24) in the Golgi. MIPC synthase (EC 2.-.-.-, 2.4.-.-), encoded by (CSG2 and CSH1) or (CSG2 and SUR1). PMID 12954640, 18296751.
- mannosylinositol phosphorylceramide D (C24) [Golgi] + 1-phosphatidyl-1D-myo-inositol (1-16:0, 2-16:1) [Golgi membrane] → inositol phosphomannosylinositol phosphoceramide D (C24) [Golgi] + diglyceride (1-16:0, 2-16:1) [Golgi membrane]. inositolphosphotransferase (PI (1-16:0, 2-16:1) MIPC-D (C24)) (EC 2.-.-.-), encoded by IPT1. PMID 18296751, 9368028.
- mannosylinositol phosphorylceramide D (C24) [Golgi] + 1-phosphatidyl-1D-myo-inositol (1-16:1, 2-16:1) [Golgi membrane] → inositol phosphomannosylinositol phosphoceramide D (C24) [Golgi] + diglyceride (1-16:1, 2-16:1) [Golgi membrane]. inositolphosphotransferase (PI (1-16:1, 2-16:1) MIPC-D (C24)) (EC 2.-.-.-), encoded by IPT1. PMID 18296751, 9368028.
- mannosylinositol phosphorylceramide D (C24) [Golgi] + 1-phosphatidyl-1D-myo-inositol (1-18:0, 2-16:1) [Golgi membrane] → inositol phosphomannosylinositol phosphoceramide D (C24) [Golgi] + diglyceride (1-18:0, 2-16:1) [Golgi membrane]. inositolphosphotransferase (PI (1-18:0, 2-16:1) MIPC-D (C24)) (EC 2.-.-.-), encoded by IPT1. PMID 18296751, 9368028.
- mannosylinositol phosphorylceramide D (C24) [Golgi] + 1-phosphatidyl-1D-myo-inositol (1-18:1, 2-16:1) [Golgi membrane] → inositol phosphomannosylinositol phosphoceramide D (C24) [Golgi] + diglyceride (1-18:1, 2-16:1) [Golgi membrane]. inositolphosphotransferase (PI (1-18:1, 2-16:1) MIPC-D (C24)) (EC 2.-.-.-), encoded by IPT1. PMID 18296751, 9368028.
- mannosylinositol phosphorylceramide D (C24) [Golgi] + 1-phosphatidyl-1D-myo-inositol (1-16:0, 2-18:1) [Golgi membrane] → inositol phosphomannosylinositol phosphoceramide D (C24) [Golgi] + diglyceride (1-16:0, 2-18:1) [Golgi membrane]. inositolphosphotransferase (PI (1-16:0, 2-18:1) MIPC-D (C24)) (EC 2.-.-.-), encoded by IPT1. PMID 18296751, 9368028.
- mannosylinositol phosphorylceramide D (C24) [Golgi] + 1-phosphatidyl-1D-myo-inositol (1-16:1, 2-18:1) [Golgi membrane] → inositol phosphomannosylinositol phosphoceramide D (C24) [Golgi] + diglyceride (1-16:1, 2-18:1) [Golgi membrane]. inositolphosphotransferase (PI (1-16:1, 2-18:1) MIPC-D (C24)) (EC 2.-.-.-), encoded by IPT1. PMID 18296751, 9368028.
- mannosylinositol phosphorylceramide D (C24) [Golgi] + 1-phosphatidyl-1D-myo-inositol (1-18:0, 2-18:1) [Golgi membrane] → inositol phosphomannosylinositol phosphoceramide D (C24) [Golgi] + diglyceride (1-18:0, 2-18:1) [Golgi membrane]. inositolphosphotransferase (PI (1-18:0, 2-18:1) MIPC-D (C24)) (EC 2.-.-.-), encoded by IPT1. PMID 18296751, 9368028.
- mannosylinositol phosphorylceramide D (C24) [Golgi] + 1-phosphatidyl-1D-myo-inositol (1-18:1, 2-18:1) [Golgi membrane] → inositol phosphomannosylinositol phosphoceramide D (C24) [Golgi] + diglyceride (1-18:1, 2-18:1) [Golgi membrane]. inositolphosphotransferase (PI (1-18:1, 2-18:1) MIPC-D (C24)) (EC 2.-.-.-), encoded by IPT1. PMID 18296751, 9368028.
- ceramide-4 (C24) [Golgi] + 1-phosphatidyl-1D-myo-inositol (1-16:1, 2-16:1) [Golgi membrane] → inositol-P-ceramide D (C24) [Golgi] + diglyceride (1-16:1, 2-16:1) [Golgi membrane]. IPC synthase (PI (1-16:1, 2-16:1) ceramide-4 (C24)) (EC 2.-.-.-), encoded by KEI1 and AUR1. PMID 18296751, 9092515.
- ceramide-4 (C24) [Golgi] + 1-phosphatidyl-1D-myo-inositol (1-18:0, 2-16:1) [Golgi membrane] → inositol-P-ceramide D (C24) [Golgi] + diglyceride (1-18:0, 2-16:1) [Golgi membrane]. IPC synthase (PI (1-18:0, 2-16:1) ceramide-4 (C24)) (EC 2.-.-.-), encoded by KEI1 and AUR1. PMID 18296751, 9092515.
- ceramide-4 (C24) [Golgi] + 1-phosphatidyl-1D-myo-inositol (1-18:1, 2-16:1) [Golgi membrane] → inositol-P-ceramide D (C24) [Golgi] + diglyceride (1-18:1, 2-16:1) [Golgi membrane]. IPC synthase (PI (1-18:1, 2-16:1) ceramide-4 (C24)) (EC 2.-.-.-), encoded by KEI1 and AUR1. PMID 18296751, 9092515.
- ceramide-4 (C24) [Golgi] + 1-phosphatidyl-1D-myo-inositol (1-16:0, 2-18:1) [Golgi membrane] → inositol-P-ceramide D (C24) [Golgi] + diglyceride (1-16:0, 2-18:1) [Golgi membrane]. IPC synthase (PI (1-16:0, 2-18:1) ceramide-4 (C24)) (EC 2.-.-.-), encoded by KEI1 and AUR1. PMID 18296751, 9092515.
- ceramide-4 (C24) [Golgi] + 1-phosphatidyl-1D-myo-inositol (1-16:1, 2-18:1) [Golgi membrane] → inositol-P-ceramide D (C24) [Golgi] + diglyceride (1-16:1, 2-18:1) [Golgi membrane]. IPC synthase (PI (1-16:1, 2-18:1) ceramide-4 (C24)) (EC 2.-.-.-), encoded by KEI1 and AUR1. PMID 18296751, 9092515.
- ceramide-4 (C24) [Golgi] + 1-phosphatidyl-1D-myo-inositol (1-18:0, 2-18:1) [Golgi membrane] → inositol-P-ceramide D (C24) [Golgi] + diglyceride (1-18:0, 2-18:1) [Golgi membrane]. IPC synthase (PI (1-18:0, 2-18:1) ceramide-4 (C24)) (EC 2.-.-.-), encoded by KEI1 and AUR1. PMID 18296751, 9092515.
- ceramide-4 (C24) [Golgi] + 1-phosphatidyl-1D-myo-inositol (1-18:1, 2-18:1) [Golgi membrane] → inositol-P-ceramide D (C24) [Golgi] + diglyceride (1-18:1, 2-18:1) [Golgi membrane]. IPC synthase (PI (1-18:1, 2-18:1) ceramide-4 (C24)) (EC 2.-.-.-), encoded by KEI1 and AUR1. PMID 18296751, 9092515.
- ceramide-4 (C26) [Golgi] + 1-phosphatidyl-1D-myo-inositol (1-16:0, 2-16:1) [Golgi membrane] → inositol-P-ceramide D (C26) [Golgi] + diglyceride (1-16:0, 2-16:1) [Golgi membrane]. IPC synthase (PI (1-16:0, 2-16:1) ceramide-4 (C26)) (EC 2.-.-.-), encoded by KEI1 and AUR1. PMID 18296751, 9092515.
- GDP-alpha-D-mannose + inositol-P-ceramide D (C26) → GDP + H+ + mannosylinositol phosphorylceramide D (C26) in the Golgi. MIPC synthase (EC 2.-.-.-, 2.4.-.-), encoded by (CSG2 and CSH1) or (CSG2 and SUR1). PMID 12954640, 18296751.
- mannosylinositol phosphorylceramide D (C26) [Golgi] + 1-phosphatidyl-1D-myo-inositol (1-16:0, 2-16:1) [Golgi membrane] → inositol phosphomannosylinositol phosphoceramide D (C26) [Golgi] + diglyceride (1-16:0, 2-16:1) [Golgi membrane]. inositolphosphotransferase (PI (1-16:0, 2-16:1) MIPC-D (C26)) (EC 2.-.-.-), encoded by IPT1. PMID 18296751, 9368028.
- mannosylinositol phosphorylceramide D (C26) [Golgi] + 1-phosphatidyl-1D-myo-inositol (1-16:1, 2-16:1) [Golgi membrane] → inositol phosphomannosylinositol phosphoceramide D (C26) [Golgi] + diglyceride (1-16:1, 2-16:1) [Golgi membrane]. inositolphosphotransferase (PI (1-16:1, 2-16:1) MIPC-D (C26)) (EC 2.-.-.-), encoded by IPT1. PMID 18296751, 9368028.
- mannosylinositol phosphorylceramide D (C26) [Golgi] + 1-phosphatidyl-1D-myo-inositol (1-18:0, 2-16:1) [Golgi membrane] → inositol phosphomannosylinositol phosphoceramide D (C26) [Golgi] + diglyceride (1-18:0, 2-16:1) [Golgi membrane]. inositolphosphotransferase (PI (1-18:0, 2-16:1) MIPC-D (C26)) (EC 2.-.-.-), encoded by IPT1. PMID 18296751, 9368028.
- mannosylinositol phosphorylceramide D (C26) [Golgi] + 1-phosphatidyl-1D-myo-inositol (1-18:1, 2-16:1) [Golgi membrane] → inositol phosphomannosylinositol phosphoceramide D (C26) [Golgi] + diglyceride (1-18:1, 2-16:1) [Golgi membrane]. inositolphosphotransferase (PI (1-18:1, 2-16:1) MIPC-D (C26)) (EC 2.-.-.-), encoded by IPT1. PMID 18296751, 9368028.
- mannosylinositol phosphorylceramide D (C26) [Golgi] + 1-phosphatidyl-1D-myo-inositol (1-16:0, 2-18:1) [Golgi membrane] → inositol phosphomannosylinositol phosphoceramide D (C26) [Golgi] + diglyceride (1-16:0, 2-18:1) [Golgi membrane]. inositolphosphotransferase (PI (1-16:0, 2-18:1) MIPC-D (C26)) (EC 2.-.-.-), encoded by IPT1. PMID 18296751, 9368028.
- mannosylinositol phosphorylceramide D (C26) [Golgi] + 1-phosphatidyl-1D-myo-inositol (1-16:1, 2-18:1) [Golgi membrane] → inositol phosphomannosylinositol phosphoceramide D (C26) [Golgi] + diglyceride (1-16:1, 2-18:1) [Golgi membrane]. inositolphosphotransferase (PI (1-16:1, 2-18:1) MIPC-D (C26)) (EC 2.-.-.-), encoded by IPT1. PMID 18296751, 9368028.
- mannosylinositol phosphorylceramide D (C26) [Golgi] + 1-phosphatidyl-1D-myo-inositol (1-18:0, 2-18:1) [Golgi membrane] → inositol phosphomannosylinositol phosphoceramide D (C26) [Golgi] + diglyceride (1-18:0, 2-18:1) [Golgi membrane]. inositolphosphotransferase (PI (1-18:0, 2-18:1) MIPC-D (C26)) (EC 2.-.-.-), encoded by IPT1. PMID 18296751, 9368028.
- mannosylinositol phosphorylceramide D (C26) [Golgi] + 1-phosphatidyl-1D-myo-inositol (1-18:1, 2-18:1) [Golgi membrane] → inositol phosphomannosylinositol phosphoceramide D (C26) [Golgi] + diglyceride (1-18:1, 2-18:1) [Golgi membrane]. inositolphosphotransferase (PI (1-18:1, 2-18:1) MIPC-D (C26)) (EC 2.-.-.-), encoded by IPT1. PMID 18296751, 9368028.
- ceramide-4 (C26) [Golgi] + 1-phosphatidyl-1D-myo-inositol (1-16:1, 2-16:1) [Golgi membrane] → inositol-P-ceramide D (C26) [Golgi] + diglyceride (1-16:1, 2-16:1) [Golgi membrane]. IPC synthase (PI (1-16:1, 2-16:1) ceramide-4 (C26)) (EC 2.-.-.-), encoded by KEI1 and AUR1. PMID 18296751, 9092515.
- ceramide-4 (C26) [Golgi] + 1-phosphatidyl-1D-myo-inositol (1-18:0, 2-16:1) [Golgi membrane] → inositol-P-ceramide D (C26) [Golgi] + diglyceride (1-18:0, 2-16:1) [Golgi membrane]. IPC synthase (PI (1-18:0, 2-16:1) ceramide-4 (C26)) (EC 2.-.-.-), encoded by KEI1 and AUR1. PMID 18296751, 9092515.
- ceramide-4 (C26) [Golgi] + 1-phosphatidyl-1D-myo-inositol (1-18:1, 2-16:1) [Golgi membrane] → inositol-P-ceramide D (C26) [Golgi] + diglyceride (1-18:1, 2-16:1) [Golgi membrane]. IPC synthase (PI (1-18:1, 2-16:1) ceramide-4 (C26)) (EC 2.-.-.-), encoded by KEI1 and AUR1. PMID 18296751, 9092515.
- ceramide-4 (C26) [Golgi] + 1-phosphatidyl-1D-myo-inositol (1-16:0, 2-18:1) [Golgi membrane] → inositol-P-ceramide D (C26) [Golgi] + diglyceride (1-16:0, 2-18:1) [Golgi membrane]. IPC synthase (PI (1-16:0, 2-18:1) ceramide-4 (C26)) (EC 2.-.-.-), encoded by KEI1 and AUR1. PMID 18296751, 9092515.
- ceramide-4 (C26) [Golgi] + 1-phosphatidyl-1D-myo-inositol (1-16:1, 2-18:1) [Golgi membrane] → inositol-P-ceramide D (C26) [Golgi] + diglyceride (1-16:1, 2-18:1) [Golgi membrane]. IPC synthase (PI (1-16:1, 2-18:1) ceramide-4 (C26)) (EC 2.-.-.-), encoded by KEI1 and AUR1. PMID 18296751, 9092515.
- ceramide-4 (C26) [Golgi] + 1-phosphatidyl-1D-myo-inositol (1-18:0, 2-18:1) [Golgi membrane] → inositol-P-ceramide D (C26) [Golgi] + diglyceride (1-18:0, 2-18:1) [Golgi membrane]. IPC synthase (PI (1-18:0, 2-18:1) ceramide-4 (C26)) (EC 2.-.-.-), encoded by KEI1 and AUR1. PMID 18296751, 9092515.
- ceramide-4 (C26) [Golgi] + 1-phosphatidyl-1D-myo-inositol (1-18:1, 2-18:1) [Golgi membrane] → inositol-P-ceramide D (C26) [Golgi] + diglyceride (1-18:1, 2-18:1) [Golgi membrane]. IPC synthase (PI (1-18:1, 2-18:1) ceramide-4 (C26)) (EC 2.-.-.-), encoded by KEI1 and AUR1. PMID 18296751, 9092515.